Saccha (anicetdji/metabolic-modelling): Transport, Outer Membrane Porin (part 1 of 2)
Organism: Escherichia coli str. K-12 substr. MG1655
277 reactions and 10 genes.
The model file names no subsystems; reactions are grouped by the subsystem or pathway that their identifiers have in BiGG, VMH, KEGG or MetaCyc, so a group may be only a fragment of its pathway.

reaction | equation | compartment | EC | gene rule | PMID
(R)-Propane-1,2-diol transport via diffusion (extracellular to periplasm) | (R)-Propane-1,2-diol [extracellular space] <=> (R)-Propane-1,2-diol [periplasm] | several | - | phoE or ompF or ompN or ompC | -
(S)-Propane-1,2-diol transport via diffusion (extracellular to periplasm) | (S)-Propane-1,2-diol [extracellular space] <=> (S)-Propane-1,2-diol [periplasm] | several | - | phoE or ompF or ompN or ompC | -
23cAMP transport via diffusion (extracellular to periplasm) | 2',3'-Cyclic AMP [extracellular space] <=> 2',3'-Cyclic AMP [periplasm] | several | - | phoE or ompF or ompN or ompC | -
23cCMP transport via diffusion (extracellular to periplasm) | 2',3'-Cyclic CMP [extracellular space] <=> 2',3'-Cyclic CMP [periplasm] | several | - | phoE or ompF or ompN or ompC | -
23cGMP transport via diffusion (extracellular to periplasm) | 2',3'-Cyclic GMP [extracellular space] <=> 2',3'-Cyclic GMP [periplasm] | several | - | phoE or ompF or ompN or ompC | -
23cUMP transport via diffusion (extracellular to periplasm) | 2',3'-Cyclic UMP [extracellular space] <=> 2',3'-Cyclic UMP [periplasm] | several | - | phoE or ompF or ompN or ompC | -
2,3-diaminopropionate transport via diffusion | 2,3-diaminopropionate [extracellular space] <=> 2,3-diaminopropionate [periplasm] | several | - | phoE or ompF or ompN or ompC | -
Meso-2,6-Diaminoheptanedioate transport via diffusion (extracellular to periplasm) | Meso-2,6-Diaminoheptanedioate [extracellular space] <=> Meso-2,6-Diaminoheptanedioate [periplasm] | several | - | phoE or ompF or ompN or ompC | -
Dihydroxyphenylacetaldehyde transport via diffusion (extracellular to periplasm) | 3,4-Dihydroxyphenylacetaldehyde [extracellular space] <=> 3,4-Dihydroxyphenylacetaldehyde [periplasm] | several | - | phoE or ompF or ompN or ompC | -
3AMP transport via diffusion (extracellular to periplasm) | 3 AMP [extracellular space] <=> 3 AMP [periplasm] | several | - | phoE or ompF or ompN or ompC | -
3CMP transport via diffusion (extracellular to periplasm) | 3 CMP [extracellular space] <=> 3 CMP [periplasm] | several | - | phoE or ompF or ompN or ompC | -
3GMP transport via diffusion (extracellular to periplasm) | Guanosine 3 phosphate [extracellular space] <=> Guanosine 3 phosphate [periplasm] | several | - | phoE or ompF or ompN or ompC | -
3-hydroxypropionate transport via diffusion (extracellular to periplasm) | 3-Hydroxypropanoate [extracellular space] <=> 3-Hydroxypropanoate [periplasm] | several | - | ompN or ompF or ompC or phoE | -
LalaDgluMdap (tripeptide) transport via diffusion (extracellular to periplasm) | L-alanine-D-glutamate-meso-2,6-diaminoheptanedioate [extracellular space] <=> L-alanine-D-glutamate-meso-2,6-diaminoheptanedioate [periplasm] | several | - | phoE or ompF or ompN or ompC | -
3UMP transport via diffusion (extracellular to periplasm) | 3 UMP [extracellular space] <=> 3 UMP [periplasm] | several | - | phoE or ompF or ompN or ompC | -
4-hydroxyphenylacetaldehyde transport via diffusion (extracellular to periplasm) | 4-Hydroxyphenylacetaldehyde [extracellular space] <=> 4-Hydroxyphenylacetaldehyde [periplasm] | several | - | phoE or ompF or ompN or ompC | -
LalaDgluMdapDala (pentapeptide) transport via diffusion (extracellular to periplasm) | L-alanine-D-glutamate-meso-2,6-diaminoheptanedioate-D-alanine [extracellular space] <=> L-alanine-D-glutamate-meso-2,6-diaminoheptanedioate-D-alanine [periplasm] | several | - | phoE or ompF or ompN or ompC | -
5-Dehydro-D-gluconate transport via diffusion (extracellular to periplasm) | 5-Dehydro-D-gluconate [extracellular space] <=> 5-Dehydro-D-gluconate [periplasm] | several | - | ompN or phoE or ompF or ompC | -
5-Methylthio-D-ribose transport via proton diffusion (extracellular to periplasm) | 5-Methylthio-D-ribose [extracellular space] <=> 5-Methylthio-D-ribose [periplasm] | several | - | ompN or ompF or ompC or phoE | -
4-aminobutyrate transport via diffusion (extracellular to periplasm) | 4-Aminobutanoate [extracellular space] <=> 4-Aminobutanoate [periplasm] | several | - | phoE or ompF or ompN or ompC | -
Acetoacetate transport via diffusion (extracellular to periplasm) | Acetoacetate [extracellular space] <=> Acetoacetate [periplasm] | several | - | phoE or ompF or ompN or ompC | -
Acetaldehyde transport via diffusion (extracellular to periplasm) | Acetaldehyde [extracellular space] <=> Acetaldehyde [periplasm] | several | - | phoE or ompF or ompN or ompC | -
N-acetyl-D-galactosamine 1-phosphate transport via diffusion (extracellular to periplasm) | N-Acetyl-D-galactosamine 1-phosphate [extracellular space] <=> N-Acetyl-D-galactosamine 1-phosphate [periplasm] | several | - | phoE or ompF or ompN or ompC | -
N-acetyl-D-galactosamine transport via diffusion (extracellular to periplasm) | N-Acetyl-D-galactosamine [extracellular space] <=> N-Acetyl-D-galactosamine [periplasm] | several | - | phoE or ompF or ompN or ompC | -
N-acetyl-D-glucosamine 1-phosphate transport via diffusion (extracellular to periplasm) | N-Acetyl-D-glucosamine 1-phosphate [extracellular space] <=> N-Acetyl-D-glucosamine 1-phosphate [periplasm] | several | - | phoE or ompF or ompN or ompC | -
N-Acetyl-D-glucosamine transport via diffusion (extracellular to periplasm) | N-Acetyl-D-glucosamine [extracellular space] <=> N-Acetyl-D-glucosamine [periplasm] | several | - | phoE or ompF or ompN or ompC | -
N-acetyl-D-mannosamine transport via diffusion (extracellular to periplasm) | N-Acetyl-D-mannosamine [extracellular space] <=> N-Acetyl-D-mannosamine [periplasm] | several | - | ompC or phoE or ompF or ompN | -
N-acetylmuramate transport via diffusion (extracellular to periplasm) | N-Acetylmuramate [extracellular space] => N-Acetylmuramate [periplasm] | several | - | phoE or ompF or ompN or ompC | -
O-Acetyl-L-serine transport via diffusion (extracellular to periplasm) | O-Acetyl-L-serine [extracellular space] <=> O-Acetyl-L-serine [periplasm] | several | - | ompN or ompC or phoE or ompF | -
Acetate transport via diffusion (extracellular to periplasm) | Acetate [extracellular space] <=> Acetate [periplasm] | several | - | phoE or ompF or ompN or ompC | -
Adenine transport via diffusion (extracellular to periplasm) | Adenine [extracellular space] <=> Adenine [periplasm] | several | - | phoE or ompF or ompN or ompC | -
Agmatine transport via diffusion (extracellular to periplasm) | Agmatine [extracellular space] <=> Agmatine [periplasm] | several | - | phoE or ompF or ompN or ompC | -
Alpha-ketoglutarate transport via diffusion (extracellular to periplasm) | 2-Oxoglutarate [extracellular space] <=> 2-Oxoglutarate [periplasm] | several | - | phoE or ompF or ompN or ompC | -
D-alanyl-D-alanine (DalaDala) transport via diffusion (extracellular to periplasm) | D-Alanyl-D-alanine [extracellular space] <=> D-Alanyl-D-alanine [periplasm] | several | - | phoE or ompF or ompN or ompC | -
L-alanine transport via diffusion (extracellular to periplasm) | L-Alanine [extracellular space] <=> L-Alanine [periplasm] | several | - | phoE or ompN or ompC or ompF | -
Allantoin transport via diffusion (extracellular to periplasm) | Allantoin [extracellular space] <=> Allantoin [periplasm] | several | - | phoE or ompF or ompN or ompC | -
Allose transport via diffusion (extracellular to periplasm) | D-Allose [extracellular space] <=> D-Allose [periplasm] | several | - | ompF or phoE or ompN or ompC | -
AMP transport via diffusion (extracellular to periplasm) | AMP [extracellular space] <=> AMP [periplasm] | several | - | ompC or phoE or ompF or ompN | -
GlcNAc-anhMurNAc transport via diffusion (extracellular to periplasm) | N-Acetyl-D-glucosamine(anhydrous)N-Acetylmuramic acid [extracellular space] <=> N-Acetyl-D-glucosamine(anhydrous)N-Acetylmuramic acid [periplasm] | several | - | phoE or ompF or ompN or ompC | -
Arbutin transport via diffusion (extracellular to periplasm) | Arbutin [extracellular space] => Arbutin [periplasm] | several | - | ompC or ompF or ompN or phoE | -
L-arabinose transport via diffusion (extracellular to periplasm) | L-Arabinose [extracellular space] <=> L-Arabinose [periplasm] | several | - | phoE or ompF or ompN or ompC | -
L-arginine transport via diffusion (extracellular to periplasm) | L-Arginine [extracellular space] <=> L-Arginine [periplasm] | several | - | phoE or ompF or ompN or ompC | -
L-ascorbate transport via diffusion (extracellular to periplasm) | L-Ascorbate [extracellular space] <=> L-Ascorbate [periplasm] | several | - | phoE or ompF or ompN or ompC | -
L-asparagine transport via diffusion (extracellular to periplasm) | L-Asparagine [extracellular space] <=> L-Asparagine [periplasm] | several | - | phoE or ompF or ompN or ompC | -
Arsenite transport via diffusion (extracellular to periplasm) | Arsenite [extracellular space] <=> Arsenite [periplasm] | several | - | phoE or ompF or ompN or ompC | -
L-aspartate transport via diffusion (extracellular to periplasm) | L-Aspartate [extracellular space] <=> L-Aspartate [periplasm] | several | - | phoE or ompF or ompN or ompC | -
Beta-alanine transport via diffusion (extracellular to periplasm) | Beta-Alanine [extracellular space] <=> Beta-Alanine [periplasm] | several | - | phoE or ompF or ompN or ompC | -
Biotin transport via diffusion (extracellular to periplasm) | Biotin [extracellular space] <=> Biotin [periplasm] | several | - | ompC or ompN or phoE or ompF | -
Butanesulfonate transport via diffusion (extracellular to periplasm) | Butanesulfonate [extracellular space] <=> Butanesulfonate [periplasm] | several | - | phoE or ompF or ompN or ompC | -
Butyrate transport via diffusion (extracellular to periplasm) | Butyrate (n-C4:0) [extracellular space] <=> Butyrate (n-C4:0) [periplasm] | several | - | phoE or ompF or ompN or ompC | -
Calcium (Ca+2) transport via diffusion (extracellular to periplasm) | Calcium [extracellular space] <=> Calcium [periplasm] | several | 3.6.3.8 | phoE or ompF or ompN or ompC | -
Cadmium (Cd+2) transport via diffusion (extracellular to periplasm) | Cadmium [extracellular space] <=> Cadmium [periplasm] | several | - | phoE or ompF or ompN or ompC | -
L-Cysteinylglycine transport via diffusion (extracellular to periplasm) | Cys Gly [extracellular space] <=> Cys Gly [periplasm] | several | - | phoE or ompF or ompN or ompC | -
Choline transport via diffusion (extracellular to periplasm) | Choline [extracellular space] <=> Choline [periplasm] | several | - | phoE or ompF or ompN or ompC | -
Chitobiose transport via diffusion (extracellular to periplasm) | N,N'-diacetylchitobiose [extracellular space] <=> N,N'-diacetylchitobiose [periplasm] | several | - | ompC or ompF or ompN or phoE or chiP | -
Citrate transport via diffusion (extracellular to periplasm) | Citrate [extracellular space] <=> Citrate [periplasm] | several | - | phoE or ompF or ompN or ompC | -
Cellobiose transport transport via diffusion extracellular to periplasm | Cellobiose [extracellular space] <=> Cellobiose [periplasm] | several | - | phoE or ompN or ompF or ompC | -
Chloride (Cl-1) transport via diffusion (extracellular to periplasm) | Chloride [extracellular space] <=> Chloride [periplasm] | several | - | phoE or ompF or ompN or ompC | -
CMP transport via diffusion (extracellular to periplasm) | CMP [extracellular space] <=> CMP [periplasm] | several | - | phoE or ompF or ompN or ompC | -
Chloramphenicol transport via diffusion (extracellular to periplasm) | Chloramphenicol [extracellular space] <=> Chloramphenicol [periplasm] | several | - | ompC or ompF or ompN or phoE | -
CO2 transport via diffusion (extracellular to periplasm) | CO2 [extracellular space] <=> CO2 [periplasm] | several | - | phoE or ompF or ompN or ompC | -
Cobalt (Co+2) transport via diffusion (extracellular to periplasm) | Co2+ [extracellular space] <=> Co2+ [periplasm] | several | - | phoE or ompF or ompN or ompC | -
D-carnitine transport via diffusion (extracellular to periplasm) | D-Carnitine [extracellular space] <=> D-Carnitine [periplasm] | several | - | ompN or ompC or phoE or ompF | -
L-carnitine transport via diffusion (extracellular to periplasm) | L-Carnitine [extracellular space] <=> L-Carnitine [periplasm] | several | - | phoE or ompF or ompN or ompC | -
Cytosine transport via diffusion (extracellular to periplasm) | Cytosine [extracellular space] <=> Cytosine [periplasm] | several | - | phoE or ompF or ompN or ompC | -
Copper (Cu+2) transport via diffusion (extracellular to periplasm) | Copper [extracellular space] <=> Copper [periplasm] | several | - | ompN or ompC or phoE or ompF | -
Copper (Cu+1) transport via diffusion (extracellular to periplasm) | Cu+ [extracellular space] <=> Cu+ [periplasm] | several | - | phoE or ompF or ompN or ompC | -
Cyanide transport via diffusion (extracellular to periplasm) | Hydrogen cyanide [extracellular space] <=> Hydrogen cyanide [periplasm] | several | - | phoE or ompF or ompN or ompC | -
Cyanate transport via diffusion (extracellular to periplasm) | Cyanate [extracellular space] <=> Cyanate [periplasm] | several | - | ompC or phoE or ompF or ompN | -
D-cysteine transport via diffusion (extracellular to periplasm) | D-Cysteine [extracellular space] <=> D-Cysteine [periplasm] | several | - | phoE or ompF or ompN or ompC | -
L cystine transport via diffusion extracellular to periplasm | L Cystine [extracellular space] <=> L Cystine [periplasm] | several | - | ompF or phoE or ompN or ompC | -
L-cysteine transport via diffusion (extracellular to periplasm) | L-Cysteine [extracellular space] <=> L-Cysteine [periplasm] | several | - | phoE or ompF or ompN or ompC | -
Cytidine transport via diffusion (extracellular to periplasm) | Cytidine [extracellular space] <=> Cytidine [periplasm] | several | - | phoE or ompF or ompN or ompC | -
D-Alanine transport via diffusion (extracellular to periplasm) | D-Alanine [extracellular space] <=> D-Alanine [periplasm] | several | - | phoE or ompF or ompN or ompC | -
DAMP transport via diffusion (extracellular to periplasm) | DAMP [extracellular space] <=> DAMP [periplasm] | several | - | phoE or ompF or ompN or ompC | -
1,5-Diaminopentane transport via diffusion (extracellular to periplasm) | 1,5-Diaminopentane [extracellular space] <=> 1,5-Diaminopentane [periplasm] | several | - | phoE or ompF or ompN or ompC | -
Decanoate transport via diffusion (extracellular to periplasm) | Decanoate (n-C10:0) [extracellular space] <=> Decanoate (n-C10:0) [periplasm] | several | - | phoE or ompF or ompN or ompC | -
DCMP transport via diffusion (extracellular to periplasm) | DCMP [extracellular space] <=> DCMP [periplasm] | several | - | phoE or ompF or ompN or ompC | -
2-dehydro-3-deoxy-D-gluconate transport via diffusion (extracellular to periplasm) | 2-Dehydro-3-deoxy-D-gluconate [extracellular space] <=> 2-Dehydro-3-deoxy-D-gluconate [periplasm] | several | - | phoE or ompF or ompN or ompC | -
DGMP transport via diffusion (extracellular to periplasm) | DGMP [extracellular space] <=> DGMP [periplasm] | several | - | phoE or ompF or ompN or ompC | -
Deoxyguanosine transport via diffusion (extracellular to periplasm) | Deoxyguanosine [extracellular space] <=> Deoxyguanosine [periplasm] | several | - | phoE or ompF or ompN or ompC | -
Dihydroxyacetone transport via diffusion (extracellular to periplasm) | Dihydroxyacetone [extracellular space] <=> Dihydroxyacetone [periplasm] | several | - | phoE or ompF or ompN or ompC | -
DIMP transport via diffusion (extracellular to periplasm) | DIMP [extracellular space] <=> DIMP [periplasm] | several | - | phoE or ompF or ompN or ompC | -
Deoxyinosine transport via diffusion (extracellular to periplasm) | Deoxyinosine [extracellular space] <=> Deoxyinosine [periplasm] | several | - | phoE or ompF or ompN or ompC | -
Dimethyl sulfoxide transport via diffusion (extracellular to periplasm) | Dimethyl sulfoxide [extracellular space] <=> Dimethyl sulfoxide [periplasm] | several | - | phoE or ompF or ompN or ompC | -
Dimethyl sulfide transport via diffusion (extracellular to periplasm) | Dimethyl sulfide [extracellular space] <=> Dimethyl sulfide [periplasm] | several | - | phoE or ompF or ompN or ompC | -
Dopamine transport via diffusion (extracellular to periplasm) | Dopamine [extracellular space] <=> Dopamine [periplasm] | several | - | phoE or ompF or ompN or ompC | -
Doxorubicin transport via diffusion (extracellular to periplasm) | Doxorubicin [extracellular space] <=> Doxorubicin [periplasm] | several | - | ompF or ompC or ompN or phoE | -
D-serine transport via diffusion (extracellular to periplasm) | D-Serine [extracellular space] <=> D-Serine [periplasm] | several | - | phoE or ompF or ompN or ompC | -
DTMP transport via diffusion (extracellular to periplasm) | DTMP [extracellular space] <=> DTMP [periplasm] | several | - | phoE or ompF or ompN or ompC | -
DUMP transport via diffusion (extracellular to periplasm) | DUMP [extracellular space] <=> DUMP [periplasm] | several | - | phoE or ompF or ompN or ompC | -
D-xylonate transport via diffusion (extracellular) | D-Xylonate [extracellular space] <=> D-Xylonate [periplasm] | several | - | ompN or ompF or ompC | -
D-lactate transport via diffusion (extracellular to periplasm) | D-Lactate [extracellular space] <=> D-Lactate [periplasm] | several | - | phoE or ompF or ompN or ompC | -
Ethanolamine transport via diffusion (extracellular) | Ethanolamine [extracellular space] <=> Ethanolamine [periplasm] | several | - | phoE or ompF or ompN or ompC | -
Ethanesulfonate transport via diffusion (extracellular to periplasm) | Ethanesulfonate [extracellular space] <=> Ethanesulfonate [periplasm] | several | - | phoE or ompF or ompN or ompC | -
Ethanol transport via diffusion (extracellular to periplasm) | Ethanol [extracellular space] <=> Ethanol [periplasm] | several | - | phoE or ompF or ompN or ompC | -
Fructose 6-phosphate transport via diffusion (extracellular to periplasm) | D-Fructose 6-phosphate [extracellular space] <=> D-Fructose 6-phosphate [periplasm] | several | - | phoE or ompF or ompN or ompC | -
Formaldehyde transport via diffusion (extracellular to periplasm) | Formaldehyde [extracellular space] <=> Formaldehyde [periplasm] | several | - | phoE or ompF or ompN or ompC | -
Iron (II) transport via diffusion (extracellular to periplasm) | Fe2+ [extracellular space] <=> Fe2+ [periplasm] | several | - | ompN or ompC or phoE or ompF | -
Iron (III) transport via diffusion (extracellular to periplasm) | Fe3+ [extracellular space] <=> Fe3+ [periplasm] | several | - | phoE or ompF or ompN or ompC | -
Formate transport via diffusion (extracellular to periplasm) | Formate [extracellular space] <=> Formate [periplasm] | several | - | phoE or ompF or ompN or ompC | -
Fructoselysine transporter via diffusion (extracellular) | Fructoselysine [extracellular space] <=> Fructoselysine [periplasm] | several | - | phoE or ompF or ompN or ompC | -
D-fructuronate transport via diffusion (extracellular) | D-Fructuronate [extracellular space] <=> D-Fructuronate [periplasm] | several | - | phoE or ompF or ompN or ompC | -
D-fructose transport via diffusion (extracellular to periplasm) | D-Fructose [extracellular space] <=> D-Fructose [periplasm] | several | - | phoE or ompF or ompN or ompC | -
L-fucose transport via diffusion (extracellular to periplasm) | L-Fucose [extracellular space] <=> L-Fucose [periplasm] | several | - | phoE or ompF or ompN or ompC | -
Fumarate transport via diffusion (extracellular to periplasm) | Fumarate [extracellular space] <=> Fumarate [periplasm] | several | - | phoE or ompF or ompN or ompC | -
Fusidic acid transport via diffusion (extracellular to periplasm) | Fusidic acid [extracellular space] <=> Fusidic acid [periplasm] | several | - | ompC or ompF or ompN or phoE | -
Fluoride transport via diffusion | Fluoride [periplasm] <=> Fluoride [extracellular space] | several | - | phoE or ompF or ompC or ompN | -
D-glucose 1-phosphate transport via diffusion | D-Glucose 1-phosphate [extracellular space] <=> D-Glucose 1-phosphate [periplasm] | several | - | phoE or ompF or ompN or ompC | -
Glycero-3-phosphocholine transport via diffusion (extracellular to periplasm) | Sn-Glycero-3-phosphocholine [extracellular space] <=> Sn-Glycero-3-phosphocholine [periplasm] | several | - | phoE or ompF or ompN or ompC | -
Glycero-3-phosphoethanolamine transport via diffusion (extracellular to periplasm) | Sn-Glycero-3-phosphoethanolamine [extracellular space] <=> Sn-Glycero-3-phosphoethanolamine [periplasm] | several | - | ompF or ompN or ompC or phoE | -
Glycerophoglycerol transport via diffusion (extracellular to periplasm) | Glycerophosphoglycerol [extracellular space] <=> Glycerophosphoglycerol [periplasm] | several | - | phoE or ompF or ompN or ompC | -
Glycero-3-phospho-1-inositol transport via diffusion (extracellular to periplasm) | Sn-Glycero-3-phospho-1-inositol [extracellular space] <=> Sn-Glycero-3-phospho-1-inositol [periplasm] | several | - | phoE or ompF or ompN or ompC | -
Glycerophosphserine transport via diffusion (extracellular to periplasm) | Glycerophosphoserine [extracellular space] <=> Glycerophosphoserine [periplasm] | several | - | phoE or ompF or ompN or ompC | -
Glucose 6-phosphate transport via diffusion (extracellular to periplasm) | D-Glucose 6-phosphate [extracellular space] <=> D-Glucose 6-phosphate [periplasm] | several | - | phoE or ompF or ompN or ompC | -
D-galactose 1-phosphate transport via diffusion (extracellular to periplasm) | Alpha-D-Galactose 1-phosphate [extracellular space] <=> Alpha-D-Galactose 1-phosphate [periplasm] | several | - | phoE or ompF or ompN or ompC | -
Beta D-galactose transport via diffusion (extracellular to periplasm) | Beta D-Galactose [extracellular space] <=> Beta D-Galactose [periplasm] | several | - | ompC or phoE or ompF or ompN | -
L-galactonate transport via diffusion (extracellular to periplasm) | L-Galactonate [extracellular space] <=> L-Galactonate [periplasm] | several | - | ompC or ompN or ompF or phoE | -
D-galactonate transport via diffusion (extracellular to periplasm) | D-Galactonate [extracellular space] <=> D-Galactonate [periplasm] | several | - | phoE or ompF or ompN or ompC | -
D-galactarte transport via diffusion (extracellular to periplasm) | D-Galactarate [extracellular space] <=> D-Galactarate [periplasm] | several | - | phoE or ompF or ompN or ompC | -
Galactitol transport via diffusion (extracellular to periplasm) | Galactitol [extracellular space] <=> Galactitol [periplasm] | several | - | phoE or ompF or ompN or ompC | -
D-galacturonate transport via diffusion (extracellular to periplasm) | D-Galacturonate [extracellular space] <=> D-Galacturonate [periplasm] | several | - | phoE or ompF or ompN or ompC | -
D-galactose transport via diffusion (extracellular to periplasm) | D-Galactose [extracellular space] <=> D-Galactose [periplasm] | several | - | phoE or ompF or ompN or ompC | -
D-glucosamine 6-phosphate transport via diffusion (extracellular to periplasm) | D-Glucosamine 6-phosphate [extracellular space] <=> D-Glucosamine 6-phosphate [periplasm] | several | - | phoE or ompF or ompN or ompC | -
D-glucosamine transport via diffusion (extracellular to periplasm) | D-Glucosamine [extracellular space] <=> D-Glucosamine [periplasm] | several | - | phoE or ompF or ompN or ompC | -
Gamma-butyrobetaine transport via diffusion (extracellular to periplasm) | Gamma-butyrobetaine [extracellular space] <=> Gamma-butyrobetaine [periplasm] | several | - | phoE or ompF or ompN or ompC | -
GDP transport via diffusion (extracellular to periplasm) | GDP [extracellular space] <=> GDP [periplasm] | several | - | ompF or ompN or ompC or phoE | -
D-gluconate transport via diffusion (extracellular to periplasm) | D-Gluconate [extracellular space] <=> D-Gluconate [periplasm] | several | - | phoE or ompF or ompN or ompC | -
D-glucarate transport via diffusion (extracellular to periplasm) | D-Glucarate [extracellular space] <=> D-Glucarate [periplasm] | several | - | phoE or ompF or ompN or ompC | -
D-glucuronate 1-phosphate transport via diffusion (extracellular to periplasm) | D-Glucuronate 1-phosphate [extracellular space] <=> D-Glucuronate 1-phosphate [periplasm] | several | - | phoE or ompF or ompN or ompC | -
D-glucuronat transport via diffusion (extracellular to periplasm) | D-Glucuronate [extracellular space] <=> D-Glucuronate [periplasm] | several | - | phoE or ompF or ompN or ompC | -
Glucose transport via diffusion (extracellular to periplasm) | D-Glucose [extracellular space] => D-Glucose [periplasm] | several | - | lamB | -
L-glutamine transport via diffusion (extracellular to periplasm) | L-Glutamine [extracellular space] <=> L-Glutamine [periplasm] | several | - | ompF or ompN or ompC or phoE | -
L-glutamate transport via diffusion (extracellular to periplasm) | L-Glutamate [extracellular space] <=> L-Glutamate [periplasm] | several | - | phoE or ompF or ompN or ompC | -
Glyceraldehyde transport via diffusion (extracellular to periplasm) | D-Glyceraldehyde [extracellular space] <=> D-Glyceraldehyde [periplasm] | several | - | phoE or ompF or ompN or ompC | -
Glycine betaine transport via diffusion (extracellular to periplasm) | Glycine betaine [extracellular space] <=> Glycine betaine [periplasm] | several | - | phoE or ompF or ompN or ompC | -